Membrane Lipid Metabolism in Achromobacter xylosoxidans
Subsystem of Achromobacter xylosoxidans GCA_003177325.1 (cristalzucsd/Achromobacter_xylosoxidans), a genome-scale metabolic model of Achromobacter xylosoxidans. It holds 43 reactions and 42 genes.
The model file names no subsystems; reactions are grouped by the subsystem or pathway that their identifiers have in BiGG, VMH, KEGG or MetaCyc, so a group may be only a fragment of its pathway.

1. Acyl-CoA dehydrogenase (octadecanoyl-CoA) (ACOAD8f)
   Stearoyl-CoA (n-C18:0CoA) + FAD ⇌ FADH2 + Trans-Octadec-2-enoyl-CoA  (cytoplasm)
   Genes: G_PWV41278__46__1 [PWV41278.1]
   Rhea 40846, 47240; MetaNetX MNXR95317

2. 3-hydroxyacyl-CoA dehydratase (3-hydroxyoctadecanoyl-CoA) (ECOAH8), EC 4.2.1.134, 4.2.1.17
   (S)-3-Hydroxyoctadecanoyl-CoA ⇌ Trans-Octadec-2-enoyl-CoA + H2O  (cytoplasm)
   Genes: G_PWV41638__46__1 [PWV41638.1] or G_PWV41637__46__1 [PWV41637.1] or G_PWV37811__46__1 [PWV37811.1] or G_PWV37974__46__1 [PWV37974.1] or G_PWV38473__46__1 [PWV38473.1] or G_PWV39701__46__1 [PWV39701.1] or G_PWV43500__46__1 [PWV43500.1] or G_PWV40632__46__1 [PWV40632.1] or G_PWV42719__46__1 [PWV42719.1] or G_PWV41276__46__1 [PWV41276.1] or G_PWV41259__46__1 [PWV41259.1] or G_PWV40733__46__1 [PWV40733.1]
   MetaNetX MNXR97893

3. 3-cis-2-trans-enoyl-CoA isomerase (CTECOAI8), EC 5.3.3.8
   Octadecenoyl-CoA (n-C18:1CoA) ⇌ Trans-Octadec-2-enoyl-CoA  (cytoplasm)
   Genes: G_PWV41276__46__1 [PWV41276.1]
   MetaNetX MNXR96942

4. Acyl-CoA dehydrogenase (dodecanoyl-CoA) (ACOAD5f), EC 1.3.99.3, 1.3.99.-, 1.3.3.6, 1.3.8.8, 1.3.8.7
   Dodecanoyl-CoA (n-C12:0CoA) + FAD ⇌ FADH2 + Trans-Dodec-2-enoyl-CoA  (cytoplasm)
   Genes: G_PWV38471__46__1 [PWV38471.1] or G_PWV40634__46__1 [PWV40634.1] or G_PWV40040__46__1 [PWV40040.1]
   Rhea 47298, 47296; KEGG R03857; MetaNetX MNXR95299

5. 3-hydroxyacyl-CoA dehydratase (3-hydroxydodecanoyl-CoA) (ECOAH5), EC 4.2.1.17, 4.2.1.74
   (S)-3-Hydroxydodecanoyl-CoA ⇌ H2O + Trans-Dodec-2-enoyl-CoA  (cytoplasm)
   Genes: G_PWV41638__46__1 [PWV41638.1] or G_PWV41637__46__1 [PWV41637.1] or G_PWV37811__46__1 [PWV37811.1] or G_PWV37974__46__1 [PWV37974.1] or G_PWV38473__46__1 [PWV38473.1] or G_PWV39701__46__1 [PWV39701.1] or G_PWV43500__46__1 [PWV43500.1] or G_PWV40632__46__1 [PWV40632.1] or G_PWV42719__46__1 [PWV42719.1] or G_PWV41276__46__1 [PWV41276.1] or G_PWV41259__46__1 [PWV41259.1] or G_PWV40733__46__1 [PWV40733.1]
   Rhea 31078, 31075; KEGG R04170; MetaNetX MNXR97890

6. Acyl-CoA dehydrogenase (octanoyl-CoA) (ACOAD3f), EC 1.3.99.3, 1.3.99.-, 1.3.3.6, 1.3.8.8, 1.3.8.7
   Octanoyl-CoA (n-C8:0CoA) + FAD ⇌ FADH2 + Trans-Oct-2-enoyl-CoA  (cytoplasm)
   Genes: G_PWV38471__46__1 [PWV38471.1] or G_PWV40634__46__1 [PWV40634.1] or G_PWV40040__46__1 [PWV40040.1]
   Rhea 48182, 30945; KEGG R03777; MetaNetX MNXR95304

7. 3-hydroxyacyl-CoA dehydratase (3-hydroxyoctanoyl-CoA) (ECOAH3), EC 4.2.1.17, 4.2.1.74
   (S)-3-Hydroxyoctanoyl-CoA ⇌ H2O + Trans-Oct-2-enoyl-CoA  (cytoplasm)
   Genes: G_PWV41638__46__1 [PWV41638.1] or G_PWV41637__46__1 [PWV41637.1] or G_PWV41637__46__1 [PWV41637.1] or G_PWV37811__46__1 [PWV37811.1] or G_PWV37811__46__1 [PWV37811.1] or G_PWV37811__46__1 [PWV37811.1] or G_PWV39701__46__1 [PWV39701.1] or G_PWV39701__46__1 [PWV39701.1] or G_PWV40632__46__1 [PWV40632.1] or G_PWV41276__46__1 [PWV41276.1] or G_PWV41274__46__1 [PWV41274.1] or G_PWV41259__46__1 [PWV41259.1] or G_PWV40733__46__1 [PWV40733.1]
   Rhea 31202, 31200; KEGG R04746; MetaNetX MNXR97888

8. Acyl-CoA dehydrogenase (hexanoyl-CoA) (ACOAD2f), EC 1.3.99.3
   Hexanoyl-CoA (n-C6:0CoA) + FAD ⇌ FADH2 + Trans-Hex-2-enoyl-CoA  (cytoplasm)
   Genes: G_PWV41278__46__1 [PWV41278.1]
   MetaNetX MNXR95303

9. 3-hydroxyacyl-CoA dehydratase (3-hydroxyhexanoyl-CoA) (ECOAH2), EC 4.2.1.17, 4.2.1.74
   (S)-3-Hydroxyhexanoyl-CoA ⇌ Trans-Hex-2-enoyl-CoA + H2O  (cytoplasm)
   Genes: G_PWV41638__46__1 [PWV41638.1] or G_PWV41637__46__1 [PWV41637.1] or G_PWV41637__46__1 [PWV41637.1] or G_PWV37811__46__1 [PWV37811.1] or G_PWV37811__46__1 [PWV37811.1] or G_PWV37811__46__1 [PWV37811.1] or G_PWV39701__46__1 [PWV39701.1] or G_PWV39701__46__1 [PWV39701.1] or G_PWV40632__46__1 [PWV40632.1] or G_PWV41276__46__1 [PWV41276.1] or G_PWV41274__46__1 [PWV41274.1] or G_PWV41259__46__1 [PWV41259.1] or G_PWV40733__46__1 [PWV40733.1]
   Rhea 30548, 30547; KEGG R04749; MetaNetX MNXR97886

10. Acyl-CoA dehydrogenase (decanoyl-CoA) (ACOAD4f), EC 1.3.99.3
   Decanoyl-CoA (n-C10:0CoA) + FAD ⇌ FADH2 + Trans-Dec-2-enoyl-CoA  (cytoplasm)
   Genes: G_PWV41278__46__1 [PWV41278.1]
   MetaNetX MNXR95298

11. 3-hydroxyacyl-CoA dehydratase (3-hydroxydecanoyl-CoA) (ECOAH4), EC 4.2.1.17, 4.2.1.74
   (S)-3-Hydroxydecanoyl-CoA ⇌ Trans-Dec-2-enoyl-CoA + H2O  (cytoplasm)
   Rhea 31193, 31191; KEGG R04744; MetaNetX MNXR97889

12. Acyl-CoA dehydrogenase (tetradecanoyl-CoA) (ACOAD6f), EC 1.3.99.3, 1.3.8.9, 1.3.99.-, 1.3.3.6, 1.3.8.8, 1.3.8.7
   Tetradecanoyl-CoA (n-C14:0CoA) + FAD ⇌ FADH2 + Trans-Tetradec-2-enoyl-CoA  (cytoplasm)
   Genes: G_PWV38471__46__1 [PWV38471.1] or G_PWV40634__46__1 [PWV40634.1] or G_PWV40040__46__1 [PWV40040.1]
   Rhea 28361, 28358; KEGG R03990; MetaNetX MNXR95300

13. 3-hydroxyacyl-CoA dehydratase (3-hydroxytetradecanoyl-CoA) (ECOAH6), EC 4.2.1.17, 4.2.1.74
   (S)-3-Hydroxytetradecanoyl-CoA ⇌ H2O + Trans-Tetradec-2-enoyl-CoA  (cytoplasm)
   Rhea 31173, 31171; KEGG R04740; MetaNetX MNXR97891

14. 3-cis-2-trans-enoyl-CoA isomerase (CTECOAI6), EC 5.3.3.8
   Tetradecenoyl-CoA (n-C14:1CoA) ⇌ Trans-Tetradec-2-enoyl-CoA  (cytoplasm)
   Genes: G_PWV41276__46__1 [PWV41276.1]
   MetaNetX MNXR96940

15. 3-hydroxyacyl-CoA dehydrogenase (3-oxooctadecanoyl-CoA), peroxisomal (HACD8), EC 1.1.1.35
   H+ + 3-Oxooctadecanoyl-CoA + NADH ⇌ (S)-3-Hydroxyoctadecanoyl-CoA + NAD+  (cytoplasm)
   Genes: G_PWV41632__46__1 [PWV41632.1] or G_PWV39691__46__1 [PWV39691.1] or G_PWV41274__46__1 [PWV41274.1] or G_PWV40082__46__1 [PWV40082.1]
   MetaNetX MNXR100549

16. Acetyl-CoA acyltransferase (hexadecanoyl-CoA), (r) (ACACT8r)
   3-Oxooctadecanoyl-CoA + CoA ⇌ Acetyl-CoA + Palmitoyl-CoA (n-C16:0CoA)  (cytoplasm)
   Genes: G_PWV41277__46__1 [PWV41277.1] or G_PWV42613__46__1 [PWV42613.1]
   Rhea 35282, 35280; MetaNetX MNXR95204

17. Acetyl-CoA carboxylase (ACCOAC), EC 6.4.1.2
   Acetyl-CoA + ATP + Bicarbonate → H+ + ADP + Phosphate + Malonyl CoA  (cytoplasm)
   Genes: (G_PWV41825__46__1 [PWV41825.1] and G_PWV38618__46__1 [PWV38618.1]) or G_PWV38679__46__1 [PWV38679.1] or G_PWV42396__46__1 [PWV42396.1]
   Rhea 11308, 11311; KEGG R00742; MetaNetX MNXR95219

18. Malonyl-CoA-ACP transacylase (MCOATA), EC 2.3.1.85, 2.3.1.86, 2.3.1.0, 2.3.1.39, 2.3.1.-
   Malonyl CoA + Acyl carrier protein ⇌ Malonyl-[acyl-carrier protein] + CoA  (cytoplasm)
   Genes: G_PWV41811__46__1 [PWV41811.1]
   KEGG R01626; MetaNetX MNXR101421

19. Beta-ketoacyl-ACP synthase (KAS14), EC 2.3.1.180, 2.3.1.85, 2.3.1.86, 2.3.1.179, 2.3.1.-, 2.3.1.41
   H+ + Acetyl-ACP + Malonyl-[acyl-carrier protein] → Acetoacetyl-ACP + CO2 + Acyl carrier protein  (cytoplasm)
   Genes: G_PWV41808__46__1 [PWV41808.1]
   KEGG R04355; MetaNetX MNXR100912

20. Acetyl-CoA ACP transacylase (ACOATA), EC 2.3.1.180, 2.3.1.85, 2.3.1.86, 2.3.1.179, 2.3.1.-, 2.3.1.38, 2.3.1.41
   Acetyl-CoA + Acyl carrier protein ⇌ Acetyl-ACP + CoA  (cytoplasm)
   Genes: G_PWV41808__46__1 [PWV41808.1] or G_PWV41812__46__1 [PWV41812.1] or G_PWV40245__46__1 [PWV40245.1]
   KEGG R01624; MetaNetX MNXR95376

21. Malonyl-ACP decarboxylase (MACPD), EC 4.1.1.87
   H+ + Malonyl-[acyl-carrier protein] → Acetyl-ACP + CO2  (cytoplasm)
   Genes: G_PWV41808__46__1 [PWV41808.1]
   KEGG R09482; MetaNetX MNXR101327

22. Beta-ketoacyl-ACP synthase (2) (KAS15), EC 2.3.1.180
   H+ + Acetyl-CoA + Malonyl-[acyl-carrier protein] → Acetoacetyl-ACP + CoA + CO2  (cytoplasm)
   Genes: G_PWV41812__46__1 [PWV41812.1]
   KEGG R10707; MetaNetX MNXR100913

23. Acetyl-CoA C-acyltransferase (tetradecanoyl-CoA) (r) (ACACT7r), EC 2.3.1.9, 2.3.1.16, 2.3.1.155
   Acetyl-CoA + Tetradecanoyl-CoA (n-C14:0CoA) ⇌ 3-Oxohexadecanoyl-CoA + CoA  (cytoplasm)
   Genes: G_PWV42301__46__1 [PWV42301.1] or G_PWV39726__46__1 [PWV39726.1] or G_PWV40633__46__1 [PWV40633.1] or G_PWV42725__46__1 [PWV42725.1] or G_PWV42141__46__1 [PWV42141.1] or G_PWV42147__46__1 [PWV42147.1] or G_PWV41277__46__1 [PWV41277.1] or G_PWV41273__46__1 [PWV41273.1] or G_PWV40039__46__1 [PWV40039.1] or G_PWV42613__46__1 [PWV42613.1]
   Rhea 18163, 18164; KEGG R03991; MetaNetX MNXR95203

24. 3-hydroxyacyl-CoA dehydrogenase (3-oxohexadecanoyl-CoA) (HACD7), EC 1.1.1.35, 1.1.1.211
   3-Oxohexadecanoyl-CoA + H+ + NADH ⇌ NAD+ + (S)-3-Hydroxyhexadecanoyl-CoA  (cytoplasm)
   Genes: G_PWV41632__46__1 [PWV41632.1] or G_PWV39691__46__1 [PWV39691.1] or G_PWV40632__46__1 [PWV40632.1] or G_PWV40632__46__1 [PWV40632.1] or G_PWV41274__46__1 [PWV41274.1] or G_PWV40082__46__1 [PWV40082.1]
   Rhea 31161, 31160; KEGG R04737; MetaNetX MNXR100548

25. 3-hydroxyacyl-CoA dehydratase (3-hydroxyhexadecanoyl-CoA) (ECOAH7), EC 4.2.1.17, 4.2.1.74
   (S)-3-Hydroxyhexadecanoyl-CoA ⇌ H2O + Trans-Hexadec-2-enoyl-CoA  (cytoplasm)
   Genes: G_PWV41276__46__1 [PWV41276.1]
   Rhea 31163, 31166; KEGG R04738; MetaNetX MNXR97892

26. Acyl-CoA dehydrogenase (hexadecanoyl-CoA) (ACOAD7f), EC 1.3.99.3, 1.3.8.9, 1.3.99.-, 1.3.3.6, 1.3.8.8, 1.3.8.7
   Palmitoyl-CoA (n-C16:0CoA) + FAD ⇌ FADH2 + Trans-Hexadec-2-enoyl-CoA  (cytoplasm)
   Genes: G_PWV38471__46__1 [PWV38471.1] or G_PWV40634__46__1 [PWV40634.1] or G_PWV40040__46__1 [PWV40040.1]
   Rhea 43449, 30748; KEGG R01279; MetaNetX MNXR95301

27. 3-cis-2-trans-enoyl-CoA isomerase (CTECOAI7), EC 5.3.3.8
   Hexadecenoyl-CoA (n-C16:1CoA) ⇌ Trans-Hexadec-2-enoyl-CoA  (cytoplasm)
   Genes: G_PWV41276__46__1 [PWV41276.1]
   MetaNetX MNXR96941

28. Acetyl-CoA C-acyltransferase (butanoyl-CoA) (r) (ACACT2r), EC 2.3.1.9, 2.3.1.16
   Acetyl-CoA + Butanoyl-CoA ⇌ 3-Oxohexanoyl-CoA + CoA  (cytoplasm)
   Genes: G_PWV42301__46__1 [PWV42301.1] or G_PWV39726__46__1 [PWV39726.1] or G_PWV40633__46__1 [PWV40633.1] or G_PWV42725__46__1 [PWV42725.1] or G_PWV42141__46__1 [PWV42141.1] or G_PWV42147__46__1 [PWV42147.1] or G_PWV41277__46__1 [PWV41277.1] or G_PWV41273__46__1 [PWV41273.1] or G_PWV40039__46__1 [PWV40039.1] or G_PWV42613__46__1 [PWV42613.1]
   Rhea 31114, 31113; KEGG R01177; MetaNetX MNXR95196

29. 3-hydroxyacyl-CoA dehydrogenase (3-oxohexanoyl-CoA) (HACD2), EC 1.1.1.35, 1.1.1.211
   H+ + 3-Oxohexanoyl-CoA + NADH ⇌ NAD+ + (S)-3-Hydroxyhexanoyl-CoA  (cytoplasm)
   Genes: G_PWV41632__46__1 [PWV41632.1] or G_PWV39691__46__1 [PWV39691.1] or G_PWV41274__46__1 [PWV41274.1] or G_PWV40082__46__1 [PWV40082.1]
   Rhea 31145, 31144; KEGG R04748; MetaNetX MNXR100543

30. Acetyl-CoA C-acyltransferase (hexanoyl-CoA) (r) (ACACT3r), EC 2.3.1.9
   Acetyl-CoA + Hexanoyl-CoA (n-C6:0CoA) ⇌ 3-Oxooctanoyl-CoA + CoA  (cytoplasm)
   Genes: G_PWV42613__46__1 [PWV42613.1]
   MetaNetX MNXR95197

31. 3-hydroxyacyl-CoA dehydrogenase (3-oxooctanoyl-CoA) (HACD3), EC 1.1.1.35, 1.1.1.211
   H+ + 3-Oxooctanoyl-CoA + NADH ⇌ NAD+ + (S)-3-Hydroxyoctanoyl-CoA  (cytoplasm)
   Genes: G_PWV41632__46__1 [PWV41632.1] or G_PWV39691__46__1 [PWV39691.1] or G_PWV40632__46__1 [PWV40632.1] or G_PWV41276__46__1 [PWV41276.1] or G_PWV41274__46__1 [PWV41274.1] or G_PWV40082__46__1 [PWV40082.1]
   Rhea 31196, 31198; KEGG R04745; MetaNetX MNXR100544

32. Acetyl-CoA C-acyltransferase (octanoyl-CoA) (r) (ACACT4r), EC 2.3.1.9, 2.3.1.16
   Acetyl-CoA + Octanoyl-CoA (n-C8:0CoA) ⇌ 3-Oxodecanoyl-CoA + CoA  (cytoplasm)
   Genes: G_PWV42301__46__1 [PWV42301.1] or G_PWV39726__46__1 [PWV39726.1] or G_PWV40633__46__1 [PWV40633.1] or G_PWV42725__46__1 [PWV42725.1] or G_PWV42141__46__1 [PWV42141.1] or G_PWV42147__46__1 [PWV42147.1] or G_PWV41277__46__1 [PWV41277.1] or G_PWV41273__46__1 [PWV41273.1] or G_PWV40039__46__1 [PWV40039.1] or G_PWV42613__46__1 [PWV42613.1]
   Rhea 31087, 31089; KEGG R03778; MetaNetX MNXR95198

33. 3-hydroxyacyl-CoA dehydrogenase (3-oxodecanoyl-CoA) (HACD4), EC 1.1.1.35, 1.1.1.211
   H+ + 3-Oxodecanoyl-CoA + NADH ⇌ NAD+ + (S)-3-Hydroxydecanoyl-CoA  (cytoplasm)
   Genes: G_PWV41632__46__1 [PWV41632.1] or G_PWV39691__46__1 [PWV39691.1] or G_PWV40632__46__1 [PWV40632.1] or G_PWV40632__46__1 [PWV40632.1] or G_PWV41274__46__1 [PWV41274.1] or G_PWV40082__46__1 [PWV40082.1]
   Rhea 31190, 31187; KEGG R04743; MetaNetX MNXR100545

34. Acetyl-CoA C-acyltransferase (decanoyl-CoA) (r) (ACACT5r), EC 2.3.1.9
   Acetyl-CoA + Decanoyl-CoA (n-C10:0CoA) ⇌ 3-Oxododecanoyl-CoA + CoA  (cytoplasm)
   Genes: G_PWV42613__46__1 [PWV42613.1]
   MetaNetX MNXR95199

35. 3-hydroxyacyl-CoA dehydrogenase (3-oxododecanoyl-CoA) (HACD5), EC 1.1.1.35, 1.1.1.211
   H+ + 3-Oxododecanoyl-CoA + NADH ⇌ NAD+ + (S)-3-Hydroxydodecanoyl-CoA  (cytoplasm)
   Genes: G_PWV41632__46__1 [PWV41632.1] or G_PWV39691__46__1 [PWV39691.1] or G_PWV40632__46__1 [PWV40632.1] or G_PWV40632__46__1 [PWV40632.1] or G_PWV41274__46__1 [PWV41274.1] or G_PWV40082__46__1 [PWV40082.1]
   Rhea 31182, 31181; KEGG R04741; MetaNetX MNXR100546

36. Acetyl-CoA C-acyltransferase (dodecanoyl-CoA) (r) (ACACT6r), EC 2.3.1.9, 2.3.1.16
   Acetyl-CoA + Dodecanoyl-CoA (n-C12:0CoA) ⇌ 3-Oxotetradecanoyl-CoA + CoA  (cytoplasm)
   Genes: G_PWV42301__46__1 [PWV42301.1] or G_PWV39726__46__1 [PWV39726.1] or G_PWV40633__46__1 [PWV40633.1] or G_PWV42725__46__1 [PWV42725.1] or G_PWV42141__46__1 [PWV42141.1] or G_PWV42147__46__1 [PWV42147.1] or G_PWV41277__46__1 [PWV41277.1] or G_PWV41273__46__1 [PWV41273.1] or G_PWV40039__46__1 [PWV40039.1] or G_PWV42613__46__1 [PWV42613.1]
   Rhea 31093, 31094; KEGG R03858; MetaNetX MNXR95201

37. 3-hydroxyacyl-CoA dehydrogenase (3-oxotetradecanoyl-CoA) (HACD6), EC 1.1.1.35, 1.1.1.211
   H+ + 3-Oxotetradecanoyl-CoA + NADH ⇌ NAD+ + (S)-3-Hydroxytetradecanoyl-CoA  (cytoplasm)
   Genes: G_PWV41632__46__1 [PWV41632.1] or G_PWV39691__46__1 [PWV39691.1] or G_PWV40632__46__1 [PWV40632.1] or G_PWV40632__46__1 [PWV40632.1] or G_PWV41274__46__1 [PWV41274.1] or G_PWV40082__46__1 [PWV40082.1]
   Rhea 31169, 31167; KEGG R04739; MetaNetX MNXR100547

38. Acetyl-CoA C-acetyltransferase (ACACT1r), EC 2.3.1.9
   2 Acetyl-CoA ⇌ Acetoacetyl-CoA + CoA  (cytoplasm)
   Genes: G_PWV42613__46__1 [PWV42613.1]
   Rhea 21038, 21037; KEGG R00238; MetaNetX MNXR95194

39. 3-hydroxyacyl-CoA dehydrogenase (acetoacetyl-CoA) (HACD1), EC 1.1.1.35
   H+ + Acetoacetyl-CoA + NADH ⇌ (S)-3-Hydroxybutanoyl-CoA + NAD+  (cytoplasm)
   Genes: G_PWV41632__46__1 [PWV41632.1] or G_PWV39691__46__1 [PWV39691.1] or G_PWV41274__46__1 [PWV41274.1] or G_PWV40082__46__1 [PWV40082.1] or G_PWV40632__46__1 [PWV40632.1] or G_PWV42601__46__1 [PWV42601.1] or G_PWV41276__46__1 [PWV41276.1]
   Rhea 30801, 30802; KEGG R01975; MetaNetX MNXR100541

40. 3-hydroxyacyl-CoA dehydratase (3-hydroxybutanoyl-CoA) (ECOAH1), EC 4.2.1.150, 4.2.1.17, 4.2.1.55
   (S)-3-Hydroxybutanoyl-CoA ⇌ H2O + Crotonoyl-CoA  (cytoplasm)
   Genes: G_PWV41638__46__1 [PWV41638.1] or G_PWV41637__46__1 [PWV41637.1] or G_PWV41637__46__1 [PWV41637.1] or G_PWV37811__46__1 [PWV37811.1] or G_PWV37811__46__1 [PWV37811.1] or G_PWV37811__46__1 [PWV37811.1] or G_PWV39701__46__1 [PWV39701.1] or G_PWV39701__46__1 [PWV39701.1] or G_PWV40632__46__1 [PWV40632.1] or G_PWV41276__46__1 [PWV41276.1] or G_PWV41274__46__1 [PWV41274.1] or G_PWV41259__46__1 [PWV41259.1] or G_PWV40733__46__1 [PWV40733.1]
   Rhea 26559, 26558; KEGG R03026; MetaNetX MNXR97883

41. Acyl-CoA dehydrogenase (butanoyl-CoA) (ACOAD1fr)
   FADH2 + Crotonoyl-CoA → Butanoyl-CoA + FAD  (cytoplasm)
   Genes: G_PWV39388__46__1 [PWV39388.1]

42. Acyl-CoA dehydrogenase (butanoyl-CoA) (ACOAD1f), EC 1.3.99.3, 1.3.8.1, 1.3.99.-, 1.3.3.6, 1.3.8.7
   Butanoyl-CoA + FAD → FADH2 + Crotonoyl-CoA  (cytoplasm)
   Genes: G_PWV39388__46__1 [PWV39388.1] or G_PWV40041__46__1 [PWV40041.1]
   Rhea 24006, 30733; KEGG R01175; MetaNetX MNXR95302

43. Acetyl-CoA:oxalate CoA-transferase (ACOXT)
   Acetyl-CoA + Oxalate ⇌ Acetate + Oxalyl-CoA  (cytoplasm)
   Genes: G_PWV41633__46__1 [PWV41633.1]